Prevotella_sp._TF2-5_[PrespTF25_FD]-draft (thh32/MiMiC2): lipid IVA biosynthesis (P. putida)
Organism: Prevotella sp.
4 reactions and 4 genes.

1. (R)-3-Hydroxytetradecanoly-[acyl-carrier-protein]:UDP-N-acetyl-glucosamine 3-O-(3-hydroxytetradecanoyl)transferase (rxn06729_c0), EC 2.3.1.129
   UDP-N-acetylglucosamine + HMA => UDP-3-O-(beta-hydroxymyristoyl)-N-acetylglucosamine + ACP  (cytosol)
   Genes: scaffold00011_138190_138954

2. UDP-3-O-[(3R)-3-hydroxymyristoyl]-N-acetylglucosamine amidohydrolase (rxn03146_c0), EC 3.5.1.108
   H2O + UDP-3-O-(beta-hydroxymyristoyl)-N-acetylglucosamine <=> Acetate + UDP-3-O-(beta-hydroxymyristoyl)-D-glucosamine  (cytosol)
   Genes: scaffold00011_136799_138175

3. (3R)-3-hydroxymyristoyl-[acyl-carrier protein]:UDP-3-O-[(3R)-3-hydroxymyristoyl]-alpha-D-glucosamine N-acetyltransferase (rxn06723_c0), EC 2.3.1.191
   UDP-3-O-(beta-hydroxymyristoyl)-D-glucosamine + HMA => H+ + UDP-2,3-bis(3-hydroxytetradecanoyl)glucosamine + ACP  (cytosol)
   Genes: scaffold00011_135827_136738

4. UDP-2,3-bis(3-hydroxytetradecanoyl)glucosamine:2,3-bis-(3-hydroxytetradecanoyl)-alpha-D-glucosaminyl-1-phosphate 2,3-bis(3-hydroxytetradecanoyl)-glucosaminyltransferase (rxn03159_c0), EC 2.4.1.182
   UDP-2,3-bis(3-hydroxytetradecanoyl)glucosamine + Lipid X <=> UDP + Lipid A disaccharide  (cytosol)
   Genes: scaffold00007_126717_125617

Genes: scaffold00011_136799_138175, scaffold00007_126717_125617, scaffold00011_135827_136738, scaffold00011_138190_138954